Cardiolipin Biosynthesis CL(16:0/18:0/18:1(11Z)/18:3(9Z,12Z,15Z)) (SMP0083579, PW084597)

Organism: Caenorhabditis elegans
Category: Metabolic

Summary:
Cardiolipin (CL) is an important component of the inner mitochondrial membrane where it constitutes about 20% of the total lipid composition. It is essential for the optimal function of numerous enzymes that are involved in mitochondrial energy metabolism (Wikipedia). Cardiolipin biosynthesis occurs mainly in the mitochondria, but there also exists an alternative synthesis route for CDP-diacylglycerol that takes place in the endoplasmic reticulum. This second route may supplement this pathway. All membrane-localized enzymes are coloured dark green in the image. First, dihydroxyacetone phosphate (or glycerone phosphate) from glycolysis is used by the cytosolic enzyme glycerol-3-phosphate dehydrogenase [NAD(+)] to synthesize sn-glycerol 3-phosphate. Second, the mitochondrial outer membrane enzyme glycerol-3-phosphate acyltransferase esterifies an acyl-group to the sn-1 position of sn-glycerol 3-phosphate to form 1-acyl-sn-glycerol 3-phosphate (lysophosphatidic acid or LPA). Third, the enzyme 1-acyl-sn-glycerol-3-phosphate acyltransferase converts LPA into phosphatidic acid (PA or 1,2-diacyl-sn-glycerol 3-phosphate) by esterifying an acyl-group to the sn-2 position of the glycerol backbone. PA is then transferred to the inner mitochondrial membrane to continue cardiolipin synthesis. Fourth, magnesium-dependent phosphatidate cytidylyltransferase catalyzes the conversion of PA into CDP-diacylglycerol. Fifth, CDP-diacylglycerol--glycerol-3-phosphate 3-phosphatidyltransferase synthesizes phosphatidylglycerophosphate (PGP). Sixth, phosphatidylglycerophosphatase and protein-tyrosine phosphatase dephosphorylates PGP to form phosphatidylglycerol (PG). Last, cardiolipin synthase catalyzes the synthesis of cardiolipin by transferring a phosphatidyl group from a second CDP-diacylglycerol to PG.

Reactions:
1. NADH + Dihydroxyacetone phosphate + Hydrogen Ion => NAD + Glycerol 3-phosphate; catalyst: Glycerol-3-phosphate dehydrogenase [NAD(+)], cytoplasmic (gpdh-2)
2. Palmityl-CoA + Glycerol 3-phosphate => Coenzyme A + LPA(16:0/0:0); catalyst: Probable glycerol-3-phosphate acyltransferase, mitochondrial (acl-6)
3. Stearoyl-CoA + LPA(16:0/0:0) => Coenzyme A + PA(16:0/18:0); catalyst: Putative 1-acyl-sn-glycerol-3-phosphate acyltransferase acl-1 (acl-1)
4. Transport: PA(16:0/18:0) [Mitochondrial Outer Membrane] => PA(16:0/18:0) [Mitochondrial Inner Membrane]
5. Cytidine triphosphate + PA(16:0/18:0) => CDP-DG(16:0/18:0) + Pyrophosphate; catalyst: Phosphatidate cytidylyltransferase (cdgs-1); EC 2.7.7.41
6. CDP-DG(16:0/18:0) + Glycerol 3-phosphate => Cytidine monophosphate + PGP(16:0/18:0); catalyst: CDP-diacylglycerol--glycerol-3-phosphate 3-phosphatidyltransferase (pgs-1); EC 2.7.8.5
7. Water + PGP(16:0/18:0) => PG(16:0/18:0) + Phosphate; catalyst: Uncharacterized protein (F13D11.3)
8. PG(16:0/18:0) + CDP-DG(18:1(11Z)/18:3(9Z,12Z,15Z)) => Cytidine monophosphate + CL(16:0/18:0/18:1(11Z)/18:3(9Z,12Z,15Z)); catalyst: Probable cardiolipin synthase (CMP-forming) (crls-1)

Linked pathways:
Glycolysis via Dihydroxyacetone phosphate

Proteins:
Probable glycerol-3-phosphate dehydrogenase 2 (gpdh-2, P34517); Probable cardiolipin synthase (CMP-forming) (crls-1, O01916); Uncharacterized protein (F13D11.3, Q19388); CDP-diacylglycerol--glycerol-3-phosphate 3-phosphatidyltransferase (pgs-1, Q9BL79); Phosphatidate cytidylyltransferase (cdgs-1, P53439); Putative 1-acyl-sn-glycerol-3-phosphate acyltransferase acl-1 (acl-1, Q93841); Probable glycerol-3-phosphate acyltransferase, mitochondrial (acl-6, Q22949)

Metabolites:
CDP-DG(16:0/18:0); CDP-DG(18:1(11Z)/18:3(9Z,12Z,15Z)); CL(16:0/18:0/18:1(11Z)/18:3(9Z,12Z,15Z)); Coenzyme A; Cytidine monophosphate; Cytidine triphosphate; Dihydroxyacetone phosphate; Glycerol 3-phosphate; Hydrogen Ion; LPA(16:0/0:0); NAD; NADH; PA(16:0/18:0); PG(16:0/18:0); PGP(16:0/18:0); Palmityl-CoA; Phosphate; Pyrophosphate; Stearoyl-CoA; Water

References:
PMID 22409430, PMID 28978773, PMID 26121959